Zeatin biosynthesis in Enterococcus faecalis ERV129
Subsystem of AGORA2 Enterococcus faecalis ERV129, a genome-scale metabolic model of Enterococcus faecalis ERV129, version 2.01. It holds 3 reactions and 3 genes.

reaction | equation | compartment | EC | gene rule | PMID
2IPDPIPT: 2-Isopentenyl-diphosphate:ATP delta2-isopentenyltransferase | ATP + Dimethylallyl diphosphate + H+ <-> Isopentenyladenosine-5-triphosphate + Diphosphate | cytosol | - | WP_002418388.1 or HMPREF1330_RS05865 | -
ASAL: O-Acetyl-L-serine acetate-lyase (adding N6-substituted adenine) | O-Acetyl-L-serine + trans-Zeatin <-> Acetate + H+ + Lupinate | cytosol | - | WP_002363948.1 | -
IPDPIPT: 2-Isopentenyl-diphosphate:ADP delta2-isopentenyltransferase | ADP + Dimethylallyl diphosphate + H+ <-> Isopnetenyladenosine-5-diphosphate + Diphosphate | cytosol | - | WP_002418388.1 or HMPREF1330_RS05865 | -

Genes: WP_002418388.1, HMPREF1330_RS05865, WP_002363948.1